1382924.3 (emmamglass/Bacterial_Pathogens_GENRE_Database): Fatty acid biosynthesis
Organism: Helicobacter pylori oki422
42 reactions and 11 genes.
The model file names no subsystems; reactions are grouped by the subsystem or pathway that their identifiers have in BiGG, VMH, KEGG or MetaCyc, so a group may be only a fragment of its pathway.
The model names genes by KEGG entries, such as hpyf:HPOKI422_00405. These are probably homologs, not this organism's own genes.

1. Fatty-Acid Synthase, EC 2.3.1.85, 2.3.1.86, 4.2.1.58
   (R)-3-Hydroxyoctanoyl-[acyl-carrier protein] <-> (2E)-Octenoyl-[acp] + H2O  (cytosol)
   Genes: hpyf:HPOKI422_00405

2. Enoyl-[Acyl-Carrier-Protein] Reductase (Nadph) (N-C8:0), EC 1.3.1.10, 1.3.1.39, 2.3.1.85
   NADPH + H+ + (2E)-Octenoyl-[acp] <-> NADP + Octanoyl-ACP  (cytosol)
   Genes: hpyc:HPOKI112_01265

3. 3-oxo-decanoyl-[acyl-carrier protein] synthase, EC 2.3.1.179, 2.3.1.180, 2.3.1.41
   Octanoyl-ACP + Malonyl-acyl-carrierprotein- <-> CO2 + 3-oxodecanoyl-acp + ACP  (cytosol)
   Genes: hpyc:HPOKI112_04255

4. (3R)-3-Hydroxydecanoyl-[acyl-carrier-protein]:NADP+ oxidoreductase, EC 1.1.1.100, 2.3.1.85, 2.3.1.86
   NADP + (R)-3-Hydroxydecanoyl-[acyl-carrier protein] <-> 3-oxodecanoyl-acp + NADPH + H+  (cytosol)
   Genes: hpyf:HPOKI422_04210 or pmx:PERMA_1399

5. FabD, EC 2.3.1.39, 2.3.1.85, 2.3.1.86
   ACP + H+ + Malonyl-CoA <-> Malonyl-acyl-carrierprotein- + CoA  (cytosol)
   Genes: hpyb:HPOKI102_00735

6. 3-oxo-hexanoyl-[acyl-carrier protein] synthase, EC 2.3.1.179, 2.3.1.180, 2.3.1.41
   Butyryl-ACP + Malonyl-acyl-carrierprotein- <-> CO2 + 3-Oxohexanoyl-[acp] + ACP  (cytosol)
   Genes: hpyc:HPOKI112_04255

7. 3-Hydroxyhexanoyl-[Acyl-Carrier Protein] Reductase, EC 1.1.1.100, 2.3.1.85, 2.3.1.86
   NADP + D-3-Hydroxyhexanoyl-[acp] <-> 3-Oxohexanoyl-[acp] + NADPH  (cytosol)
   Genes: hpyf:HPOKI422_04210 or pmx:PERMA_1399

8. 3-oxoacyl-[acyl-carrier-protein] synthase, EC 2.3.1.179, 2.3.1.180, 2.3.1.41
   Myristoyl-ACP + Malonyl-acyl-carrierprotein- <-> CO2 + 3-oxohexadecanoyl-acp + ACP  (cytosol)
   Genes: hpyc:HPOKI112_04255

9. (3R)-3-Hydroxypalmitoyl-[acyl-carrier-protein]:NADP+ oxidoreductase, EC 1.1.1.100, 2.3.1.85, 2.3.1.86
   NADP + 2 H+ + R-3-hydroxypalmitoyl-acyl-carrierprotein- <-> 3-oxohexadecanoyl-acp + NADPH  (cytosol)
   Genes: hpyf:HPOKI422_04210 or pmx:PERMA_1399

10. Beta-Ketoacyl-Acp Synthetase, EC 2.3.1.179, 2.3.1.180, 2.3.1.41
   Dodecanoyl-ACP + Malonyl-acyl-carrierprotein- <-> CO2 + 3-oxotetradecanoyl-acp + ACP  (cytosol)
   Genes: hpyc:HPOKI112_04255

11. 3-Oxo-Meristoyl-[Acyl-Carrier Protein] Reductase, EC 1.1.1.100, 2.3.1.85, 2.3.1.86
   NADP + HMA <-> 3-oxotetradecanoyl-acp + NADPH  (cytosol)
   Genes: hpyf:HPOKI422_04210 or pmx:PERMA_1399

12. 3-oxo-octanoyl-[acyl-carrier protein] synthase, EC 2.3.1.179, 2.3.1.180, 2.3.1.41
   Hexanoyl-ACP + H+ + Malonyl-acyl-carrierprotein- <-> CO2 + 3-oxooctanoyl-acp + ACP  (cytosol)
   Genes: hpyc:HPOKI112_04255

13. (3R)-3-Hydroxyoctanoyl-[acyl-carrier-protein]:NADP+ oxidoreductase, EC 1.1.1.100, 2.3.1.85, 2.3.1.86
   NADP + (R)-3-Hydroxyoctanoyl-[acyl-carrier protein] <-> 3-oxooctanoyl-acp + NADPH + H+  (cytosol)
   Genes: hpyf:HPOKI422_04210 or pmx:PERMA_1399

14. Acetoacetyl-[Acyl-Carrier Protein] Synthase, EC 2.3.1.179, 2.3.1.180, 2.3.1.41
   Acetyl-ACP + Malonyl-acyl-carrierprotein- <-> CO2 + Acetoacetyl-ACP + ACP  (cytosol)
   Genes: hpyc:HPOKI112_04255

15. (3R)-3-Hydroxybutanoyl-[acyl-carrier protein]:NADP+ oxidoreductase, EC 1.1.1.100, 2.3.1.85, 2.3.1.86
   NADP + (R)-3-Hydroxybutanoyl-[acyl-carrier protein] <-> Acetoacetyl-ACP + NADPH  (cytosol)
   Genes: hpyf:HPOKI422_04210 or pmx:PERMA_1399

16. 3-oxo-dodecanoyl-[acyl-carrier protein] synthase, EC 2.3.1.179, 2.3.1.180, 2.3.1.41
   Decanoyl-ACP + Malonyl-acyl-carrierprotein- <-> CO2 + 3-oxododecanoyl-acp + ACP  (cytosol)
   Genes: hpyc:HPOKI112_04255

17. 3-Oxo-Dodecanoyl-[Acyl-Carrier Protein] Reductase, EC 1.1.1.100, 2.3.1.85, 2.3.1.86
   NADP + D-3-Hydroxydodecanoyl-[acp] <-> 3-oxododecanoyl-acp + NADPH  (cytosol)
   Genes: hpyf:HPOKI422_04210 or pmx:PERMA_1399

18. 3-Oxoacyl-[Acyl-Carrier-Protein] Synthase Homolog, EC 2.3.1.-, 2.3.1.179, 2.3.1.41
   hexadecanoyl-acp + H+ + Malonyl-acyl-carrierprotein- <-> CO2 + ACP + 3-Oxostearoyl-[acp]  (cytosol)
   Genes: hpyc:HPOKI112_04255

19. 3-oxoacyl-[acyl-carrier-protein] reductase, EC 1.1.1.100
   3-Oxostearoyl-[acp] + NADPH + H+ <-> NADP + 3-Hydroxystearoyl-[acp]  (cytosol)
   Genes: hpyf:HPOKI422_04210 or pmx:PERMA_1399

20. 3-Hydroxyacyl-Thioester Dehydratase, EC 4.2.1.-
   3-Hydroxystearoyl-[acp] <-> (2E)-Octadecenoyl-[acp] + H2O  (cytosol)
   Genes: hpyf:HPOKI422_00405

21. Trans-Octadec-2-Enoyl-[Acyl-Carrier-Protein] Reductase, EC 1.3.1.-, 1.3.1.9
   Stearoyl-[acyl-carrier protein] + NAD <-> NADH + H+ + (2E)-Octadecenoyl-[acp]  (cytosol)
   Genes: hpyc:HPOKI112_01265

22. Trans Oct-2-Enoyl-[Acp] Reductase, EC 1.3.1.9, 2.3.1.86
   NAD + Octanoyl-ACP <-> NADH + H+ + (2E)-Octenoyl-[acp]  (cytosol)
   Genes: hpyc:HPOKI112_01265

23. Fatty-Acid Synthase, EC 2.3.1.85, 2.3.1.86, 4.2.1.58
   D-3-Hydroxyhexanoyl-[acp] <-> (2E)-Hexenoyl-[acp] + H2O  (cytosol)
   Genes: hpyf:HPOKI422_00405

24. Enoyl-[Acyl-Carrier-Protein] Reductase (Nadph) (N-C6:0), EC 1.3.1.10, 1.3.1.39, 2.3.1.85
   NADPH + H+ + (2E)-Hexenoyl-[acp] <-> NADP + Hexanoyl-ACP  (cytosol)
   Genes: hpyc:HPOKI112_01265

25. Trans Hex-2-Enoyl-[Acp]-Reductase, EC 1.3.1.9, 2.3.1.86
   NAD + Hexanoyl-ACP <-> NADH + H+ + (2E)-Hexenoyl-[acp]  (cytosol)
   Genes: hpyc:HPOKI112_01265

26. Fatty-Acid Synthase, EC 2.3.1.85, 2.3.1.86, 4.2.1.58
   (R)-3-Hydroxydecanoyl-[acyl-carrier protein] <-> (2E)-Decenoyl-[acp] + H2O + H+  (cytosol)
   Genes: hpyf:HPOKI422_00405

27. 2enoyl-acp reductase (c10:0), EC 1.3.1.9, 2.3.1.86
   NAD + Decanoyl-ACP <-> NADH + 2 H+ + (2E)-Decenoyl-[acp]  (cytosol)
   Genes: hpyc:HPOKI112_01265

28. Enoyl-[Acyl-Carrier-Protein] Reductase (Nadph) (N-C10:0), EC 1.3.1.10, 2.3.1.85
   NADPH + 2 H+ + (2E)-Decenoyl-[acp] <-> NADP + Decanoyl-ACP  (cytosol)
   Genes: hpyc:HPOKI112_01265

29. Crotonoyl-[Acyl-Carrier-Protein] Hydratase, EC 4.2.1.58
   (R)-3-Hydroxybutanoyl-[acyl-carrier protein] <-> But-2-enoyl-[acyl-carrier protein] + H2O  (cytosol)
   Genes: hpyf:HPOKI422_00405

30. 2enoyl-acp reductase (c4:0), EC 1.3.1.9, 2.3.1.86
   NAD + Butyryl-ACP <-> NADH + 2 H+ + But-2-enoyl-[acyl-carrier protein]  (cytosol)
   Genes: hpyc:HPOKI112_01265

31. Enoyl-[Acyl-Carrier-Protein] Reductase (Nadph) (N-C4:0), EC 1.3.1.10
   NADPH + 2 H+ + But-2-enoyl-[acyl-carrier protein] <-> NADP + Butyryl-ACP  (cytosol)
   Genes: hpyc:HPOKI112_01265

32. Fatty-Acid Synthase, EC 2.3.1.85, 2.3.1.86, 4.2.1.58
   D-3-Hydroxydodecanoyl-[acp] <-> (2E)-Dodecenoyl-[acp] + H2O  (cytosol)
   Genes: hpyf:HPOKI422_00405

33. Trans Dodec-2-Enoyl-[Acp] Reductase, EC 1.3.1.9, 2.3.1.86
   NAD + Dodecanoyl-ACP <-> NADH + 2 H+ + (2E)-Dodecenoyl-[acp]  (cytosol)
   Genes: hpyc:HPOKI112_01265

34. Enoyl-[Acyl-Carrier-Protein] Reductase (Nadph) (N-C12:0), EC 1.3.1.10, 1.3.1.39, 2.3.1.85
   NADPH + 2 H+ + (2E)-Dodecenoyl-[acp] <-> NADP + Dodecanoyl-ACP  (cytosol)
   Genes: hpyc:HPOKI112_01265

35. Fatty-Acid Synthase, EC 2.3.1.85, 2.3.1.86, 4.2.1.59
   HMA <-> (2E)-Tetradecenoyl-[acp] + H2O  (cytosol)
   Genes: hpyf:HPOKI422_00405

36. C-acyltransferase(decarboxylating, oxoacyl- and enoyl-reducing), EC 1.3.1.9, 2.3.1.86
   NAD + Myristoyl-ACP <-> NADH + 2 H+ + (2E)-Tetradecenoyl-[acp]  (cytosol)
   Genes: hpyc:HPOKI112_01265

37. C-acyltransferase(decarboxylating, oxoacyl- and enoyl-reducing and, EC 1.3.1.10, 2.3.1.85
   NADP + Myristoyl-ACP <-> NADPH + 2 H+ + (2E)-Tetradecenoyl-[acp]  (cytosol)
   Genes: hpyc:HPOKI112_01265

38. Fatty-Acid Synthase, EC 2.3.1.85, 2.3.1.86, 4.2.1.61
   R-3-hydroxypalmitoyl-acyl-carrierprotein- + 2 H+ <-> (2E)-Hexadecenoyl-[acp] + H2O  (cytosol)
   Genes: hpyf:HPOKI422_00405

39. Hexadecanoyl-[Acyl-Carrier Protein:Malonyl-Coa, EC 1.3.1.10, 2.3.1.85
   NADPH + H+ + (2E)-Hexadecenoyl-[acp] <-> NADP + hexadecanoyl-acp  (cytosol)
   Genes: hpyc:HPOKI112_01265

40. 2enoyl-acp reductase (c16:0), EC 1.3.1.9, 2.3.1.86
   NAD + hexadecanoyl-acp <-> NADH + H+ + (2E)-Hexadecenoyl-[acp]  (cytosol)
   Genes: hpyc:HPOKI112_01265

41. ACCOACr, EC 6.4.1.2
   Acetyl-CoA + H2CO3 + ATP -> Malonyl-CoA + ADP + Phosphate + H+  (cytosol)
   Genes: hpy:HP0950 or hpyf:HPOKI422_04230 or heb:U063_1396 or hpyb:HPOKI102_05680

42. Acyl-Coenzyme A Ligase, EC 6.2.1.3
   Palmitate + ATP + CoA -> Palmitoyl-CoA + PPi + AMP + H+  (cytosol)
   Genes: ful:C4N20_00865